filtered-Reactions.tbl (DriesClose/Validation-PaRMMoSaHN): noradrenaline and adrenaline degradation
Organism: an organism or community that the file does not name
41 reactions and 5 genes.

- H2O + NADP + 2,5-Dioxopentanoate <=> 2 H+ + 2-Oxoglutarate + NADPH in the cytosol. 2,5-dioxopentanoate:NADP+ 5-oxidoreductase (EC 1.2.1.3, 1.1.1.70), encoded by KMAKEL_18435 or KMAKEL_18440.
- NAD + Ethanol <=> H+ + NADH + Acetaldehyde in the cytosol. Ethanol:NAD+ oxidoreductase (EC 1.1.1.1), encoded by KMAKEL_11665.
- H2O + NAD + Acetaldehyde => 2 H+ + NADH + Acetate in the cytosol. Acetaldehyde:NAD+ oxidoreductase (EC 1.2.1.3, 1.1.1.70), encoded by KMAKEL_18435 or KMAKEL_18440.
- H2O + NADP + Acetaldehyde => 2 H+ + NADPH + Acetate in the cytosol. aldehyde dehydrogenase, putative / antiquitin, putative (EC 1.2.1.3, 1.1.1.70), encoded by KMAKEL_18435 or KMAKEL_18440.
- 2 H+ + NADH + beta-Alanine <=> H2O + NAD + 3-Aminopropanal in the cytosol. 3-aminopropanal:NAD+ oxidoreductase (EC 1.2.1.3, 1.1.1.70), encoded by KMAKEL_18435 or KMAKEL_18440.
- NAD + Glycerol <=> H+ + NADH + D-Glyceraldehyde in the cytosol. Glycerol:NAD+ oxidoreductase (EC 1.1.1.1), encoded by KMAKEL_11665.
- H2O + NAD + D-Glyceraldehyde => 2 H+ + NADH + Glycerate in the cytosol. D-Glyceraldehyde:NAD+ oxidoreductase (EC 1.2.1.3, 1.1.1.70), encoded by KMAKEL_18435 or KMAKEL_18440.
- H2O + NADP + 4-Aminobutanal => 2 H+ + NADPH + GABA in the cytosol. 4-Aminobutyraldehyde:NAD+ oxidoreductase (EC 1.2.1.3, 1.1.1.70), encoded by KMAKEL_18435 or KMAKEL_18440.
- NAD + Retinol <=> H+ + NADH + Retinal in the cytosol. Retinol:NAD+ oxidoreductase (EC 1.1.1.1), encoded by KMAKEL_11665.
- H+ + NADH + Propanal <=> NAD + Optal in the cytosol. Propane-1,3-diol:NAD+ 1-oxidoreductase (EC 1.1.1.1), encoded by KMAKEL_07150 or KMAKEL_11665 or KMAKEL_13690 or KMAKEL_18435 or KMAKEL_18440.
- H2O + NAD + 4-Aminobutanal => 2 H+ + NADH + GABA in the cytosol. 4-aminobutanal:NAD+ 1-oxidoreductase (EC 1.2.1.3, 1.1.1.70), encoded by KMAKEL_18435 or KMAKEL_18440.
- NAD + 2-phenylethanol <=> H+ + NADH + alpha-Tolualdehyde in the cytosol. Phenylethylalcohol:NAD+ oxidoreductase (EC 1.1.1.1), encoded by KMAKEL_11665.
- H2O + NAD + Indoleacetaldehyde <=> 2 H+ + NADH + Indoleacetate in the cytosol. Indole-3-acetaldehyde:NAD+ oxidoreductase (EC 1.2.1.3, 1.1.1.70), encoded by KMAKEL_18435 or KMAKEL_18440.
- H2O + NAD + 2-Propyn-1-al <=> 2 H+ + NADH + Propynoate in the cytosol. 2-Propyn-1-al:NAD+ oxidoreductase (EC 1.2.1.3, 1.1.1.70), encoded by KMAKEL_18435 or KMAKEL_18440.
- 2 H2O + NAD + Glucurone => 3 H+ + NADH + D-Glucarate in the cytosol. D-Glucuronolactone:NAD+ oxidoreductase (EC 1.2.1.3, 1.1.1.70), encoded by KMAKEL_18435 or KMAKEL_18440.
- H2O + NAD + 4-Trimethylammoniobutanal <=> 2 H+ + NADH + gamma-butyrobetaine in the cytosol. 4-Trimethylammoniobutanal:NAD+ 1-oxidoreductase (EC 1.2.1.3, 1.1.1.70), encoded by KMAKEL_18435 or KMAKEL_18440.
- H2O + NAD + Protocatechuatealdehyde <=> 2 H+ + NADH + Homoprotocatechuate in the cytosol. 3,4-Dihydroxyphenylacetaldehyde:NAD+ oxidoreductase (EC 1.2.1.3, 1.1.1.70), encoded by KMAKEL_18435 or KMAKEL_18440.
- H2O + NAD + 3-Oxo-2-methylpropanoate <=> 2 H+ + NADH + Methylmalonate in the cytosol. (S)-Methylmalonate semialdehyde:NAD+ oxidoreductase (EC 1.2.1.3, 1.1.1.70), encoded by KMAKEL_18435 or KMAKEL_18440.
- H2O + NAD + Imidazole acetaldehyde <=> 2 H+ + NADH + 4-Imidazoleacetate in the cytosol. Imidazole acetaldehyde:NAD+ oxidoreductase (EC 1.2.1.3, 1.1.1.70), encoded by KMAKEL_18435 or KMAKEL_18440.
- NAD + Tyrosol <=> H+ + NADH + 4-Hydroxyphenylacetaldehyde in the cytosol. 4-Hydroxyphenylethanol:NAD+ oxidoreductase (EC 1.1.1.1), encoded by KMAKEL_11665.
- NAD + 5beta-Cholestane-3alpha,7alpha,26-triol <=> H+ + NADH + 3alpha,7alpha-Dihydroxy-5beta-cholestan-26-al in the cytosol. rxn03282 (EC 1.1.1.1), encoded by KMAKEL_11665.
- H2O + NAD + 3alpha,7alpha-Dihydroxy-5beta-cholestan-26-al <=> 2 H+ + NADH + 3alpha,7alpha-Dihydroxy-5beta-cholestanate in the cytosol. 3alpha,7alpha-Dihydroxy-5beta-cholestan-26-al:NAD+ oxidoreductase (EC 1.2.1.3, 1.1.1.70), encoded by KMAKEL_18435 or KMAKEL_18440.
- NAD + 3,4-Dihydroxyphenylethyleneglycol <=> H+ + NADH + 3,4-Dihydroxymandelaldehyde in the cytosol. 3,4-Dihydroxyphenylethyleneglycol:NAD+ oxidoreductase (EC 1.1.1.1), encoded by KMAKEL_11665.
- H2O + NAD + 3,4-Dihydroxymandelaldehyde <=> 2 H+ + NADH + Dihydroxymandelic acid in the cytosol. 3,4-Dihydroxymandelaldehyde:NAD+ oxidoreductase (EC 1.2.1.3, 1.1.1.70), encoded by KMAKEL_18435 or KMAKEL_18440.
- H2O + NAD + 3-Methoxy-4-hydroxyphenylglycolaldehyde <=> 2 H+ + NADH + Vanillylmandelic acid in the cytosol. 3-Methoxy-4-hydroxyphenylglycolaldehyde:NAD+ oxidoreductase (EC 1.2.1.3, 1.1.1.70), encoded by KMAKEL_18435 or KMAKEL_18440.
- H2O + NAD + 5-Hydroxyindoleacetaldehyde <=> 2 H+ + NADH + 5-Hydroxyindoleacetate in the cytosol. 5-Hydroxyindoleacetaldehyde:NAD+ oxidoreductase (EC 1.2.1.3, 1.1.1.70), encoded by KMAKEL_18435 or KMAKEL_18440.
- H2O + NAD + N4-Acetylaminobutanal <=> 2 H+ + NADH + 4-Acetamidobutanoate in the cytosol. N4-Acetylaminobutanal:NAD+ oxidoreductase (EC 1.2.1.3, 1.1.1.70), encoded by KMAKEL_18435 or KMAKEL_18440.
- H2O + NAD + 2-Chloroethanal <=> 2 H+ + NADH + Chloroacetic acid in the cytosol. Chloroacetaldehyde:NAD+ oxidoreductase (EC 1.2.1.3, 1.1.1.70), encoded by KMAKEL_18435 or KMAKEL_18440.
- NAD + Isoamyl alcohol <=> H+ + NADH + 3-Methylbutanal in the cytosol. 3-Methylbutanol:NAD(P) oxidoreductase (EC 1.1.1.1), encoded by KMAKEL_11665.
- H2O + NAD + Perillaldehyde <=> 2 H+ + NADH + Perillic acid in the cytosol. Aldehyde:NAD+ oxidoreductase (EC 1.2.1.3, 1.1.1.70), encoded by KMAKEL_18435 or KMAKEL_18440.
- NAD + 1-Naphthalenemethanol <=> H+ + NADH + 1-Naphthaldehyde in the cytosol. 1-hydroxymethylnaphthalene:NAD+ oxidoreductase (EC 1.1.1.1), encoded by KMAKEL_11665.
- NAD + (2-Naphthyl)methanol <=> H+ + NADH + 2-Naphthaldehyde in the cytosol. (2-naphthyl)methanol:NAD+ oxidoreductase (EC 1.1.1.1), encoded by KMAKEL_11665.
- H+ + NADH + Chloral hydrate => H2O + NAD + Trichloroethanol in the cytosol. Trichloroethanol:NAD+ oxidoreductase (EC 1.1.1.1), encoded by KMAKEL_11665.
- H2O + NAD + octanal <=> 2 H+ + NADH + octanoate in the cytosol. 1-octanal dehydrogenase (NAD+) (EC 1.2.1.3, 1.1.1.70), encoded by KMAKEL_18435 or KMAKEL_18440.
- H+ + NADH + Aldophosphamide <=> NAD + Alcophosphamide in the cytosol. alcophosphamide:NAD+ oxidoreductase (EC 1.1.1.1), encoded by KMAKEL_11665.
- NAD + 2-Phenyl-1,3-propanediol monocarbamate <=> H+ + NADH + 3-Carbamoyl-2-phenylpropionaldehyde in the cytosol. 2-phenyl-1,3-propanediol monocarbamate:NAD+ oxidoreductase (EC 1.1.1.1), encoded by KMAKEL_11665.
- NAD + 4-Hydroxy-5-phenyltetrahydro-1,3-oxazin-2-one <=> H+ + NADH + 5-Phenyl-1,3-oxazinane-2,4-dione in the cytosol. 4-hydroxy-5-phenyltetrahydro-1,3-oxazin-2-one:NAD+ oxidoreductase (EC 1.1.1.1), encoded by KMAKEL_11665.
- NAD + trans-3-Chloro-2-propene-1-ol <=> H+ + NADH + 3-Chloroallyl aldehyde in the cytosol. trans-3-Chloro-2-propene-1-ol:NAD+ oxidoreductase (EC 1.1.1.1), encoded by KMAKEL_11665.
- NAD + cis-3-Chloro-2-propene-1-ol <=> H+ + NADH + cis-3-Chloroallyl aldehyde in the cytosol. cis-3-Chloro-2-propene-1-ol:NAD+ oxidoreductase (EC 1.1.1.1), encoded by KMAKEL_11665.
- H2O + NAD + 3-Butyn-1-al <=> 2 H+ + NADH + 3-Butynoate in the cytosol. 3-Butyn-1-al:NAD+ oxidoreductase (EC 1.2.1.3, 1.1.1.70), encoded by KMAKEL_18435 or KMAKEL_18440.
- H2O + NAD + 2-Oxopropanal => Pyruvate + 2 H+ + NADH in the cytosol. ALDEHYDE DEHYDROGENASE (EC 1.2.1.3, 1.1.1.70), encoded by KMAKEL_18435 or KMAKEL_18440.

Genes: KMAKEL_18435, KMAKEL_18440, KMAKEL_11665, KMAKEL_07150, KMAKEL_13690